Fatty Acid Biosynthesis FASII in an organism or community that the file does not name
Subsystem of Flavobacterium johnsonia johnsoniae UW101 SEED model (ModelSEED/ProjectNotebooks), a genome-scale metabolic model of an organism or community that the file does not name. It holds 33 reactions and 27 genes.

1. (3R)-3-Hydroxydecanoyl-[acyl-carrier-protein]:NADP+ oxidoreductase (rxn05338), EC 1.1.1.100
   NADP + (R)-3-Hydroxydecanoyl-[acyl-carrier protein] <=> NADPH + H+ + 3-oxodecanoyl-acp  (cytosol)
   Genes: (peg.1085) or (peg.1102) or (peg.1988) or (peg.2872) or (peg.3822) or (peg.3966) or (peg.4998)

2. (3R)-3-Hydroxybutanoyl-[acyl-carrier-protein] hydro-lyase (rxn05333), EC 2.3.1.85
   (R)-3-Hydroxydecanoyl-[acyl-carrier protein] <=> H2O + (2E)-Decenoyl-[acp]  (cytosol)
   Genes: (peg.1076) or (peg.1096) or (peg.2886) or (peg.4650)

3. Decanoyl-[acyl-carrier protein]:malonyl-CoA (rxn05356), EC 1.3.1.10
   NADPH + H+ + (2E)-Decenoyl-[acp] => NADP + Decanoyl-ACP  (cytosol)
   Genes: peg.4887

4. Decanoyl-[acyl-carrier protein]:malonyl-[acyl-carrier-protein] (rxn05348), EC 2.3.1.41
   H+ + Decanoyl-ACP + Malonyl-acyl-carrierprotein- => CO2 + 3-oxododecanoyl-acp + ACP  (cytosol)
   Genes: (peg.1082 and peg.1083 and peg.3210) or (peg.1082 and peg.1083 and peg.643) or (peg.1101) or (peg.1133 and peg.3210) or (peg.1133 and peg.643) or (peg.3210 and peg.4283) or (peg.3210 and peg.805) or (peg.3783) or (peg.4283 and peg.643) or (peg.643 and peg.805)

5. (3R)-3-Hydroxydodecanoyl-[acyl-carrier-protein]:NADP+ oxidoreductase (rxn05340), EC 1.1.1.100
   NADP + D-3-Hydroxydodecanoyl-[acp] <=> NADPH + H+ + 3-oxododecanoyl-acp  (cytosol)
   Genes: (peg.1085) or (peg.1102) or (peg.1988) or (peg.2872) or (peg.3822) or (peg.3966) or (peg.4998)

6. [Acyl-carrier-protein] 4'-pantetheine-phosphohydrolase (rxn06022), EC 3.1.4.14
   H2O + ACP <=> Phosphopantetheine + apo-ACP  (cytosol)
   Genes: peg.4466

7. acetyl-CoA:[acyl-carrier-protein] S-acetyltransferase (rxn05349), EC 2.3.1.38
   Acetyl-CoA + ACP <=> CoA + Acetyl-ACP  (cytosol)
   Genes: (peg.1082 and peg.1083 and peg.3210) or (peg.1082 and peg.1083 and peg.643) or (peg.1133 and peg.3210) or (peg.1133 and peg.643) or (peg.3210 and peg.4283) or (peg.3210 and peg.805) or (peg.4283 and peg.643) or (peg.643 and peg.805)

8. Acyl-[acyl-carrier-protein]:malonyl-[acyl-carrier-protein] (rxn05347), EC 2.3.1.41
   H+ + Malonyl-acyl-carrierprotein- + Acetyl-ACP => CO2 + Acetoacetyl-ACP + ACP  (cytosol)
   Genes: (peg.1082 and peg.1083 and peg.3210) or (peg.1082 and peg.1083 and peg.643) or (peg.1101) or (peg.1133 and peg.3210) or (peg.1133 and peg.643) or (peg.3210 and peg.4283) or (peg.3210 and peg.805) or (peg.3783) or (peg.4283 and peg.643) or (peg.643 and peg.805)

9. (3R)-3-Hydroxybutanoyl-[acyl-carrier protein]:NADP+ oxidoreductase (rxn05339), EC 1.1.1.100
   NADP + (R)-3-Hydroxybutanoyl-[acyl-carrier protein] <=> NADPH + H+ + Acetoacetyl-ACP  (cytosol)
   Genes: (peg.1085) or (peg.1102) or (peg.1988) or (peg.2872) or (peg.3822) or (peg.3966) or (peg.4998)

10. malonyl-ACP:[acyl-carrier-protein] transferase (rxn05465), EC 2.3.1.0
   Malonyl-CoA + ACP <=> CoA + Malonyl-acyl-carrierprotein-  (cytosol)
   Genes: peg.1724

11. butyryl-[acyl-carrier protein]:malonyl-[acyl-carrier-protein] (rxn05346), EC 2.3.1.41
   H+ + Butyryl-ACP + Malonyl-acyl-carrierprotein- => CO2 + 3-Oxohexanoyl-[acp] + ACP  (cytosol)
   Genes: (peg.1082 and peg.1083 and peg.3210) or (peg.1082 and peg.1083 and peg.643) or (peg.1101) or (peg.1133 and peg.3210) or (peg.1133 and peg.643) or (peg.3210 and peg.4283) or (peg.3210 and peg.805) or (peg.3783) or (peg.4283 and peg.643) or (peg.643 and peg.805)

12. (3R)-3-Hydroxyhexanoyl-[acyl-carrier-protein]:NADP+ oxidoreductase (rxn05337), EC 1.1.1.100
   NADP + D-3-Hydroxyhexanoyl-[acp] <=> NADPH + H+ + 3-Oxohexanoyl-[acp]  (cytosol)
   Genes: (peg.1085) or (peg.1102) or (peg.1988) or (peg.2872) or (peg.3822) or (peg.3966) or (peg.4998)

13. Tetradecanoyl-[acyl-carrier protein]:malonyl-[acyl-carrier-protein] (rxn05344), EC 2.3.1.41
   H+ + Myristoyl-ACP + Malonyl-acyl-carrierprotein- => CO2 + 3-oxohexadecanoyl-acp + ACP  (cytosol)
   Genes: (peg.1082 and peg.1083 and peg.3210) or (peg.1082 and peg.1083 and peg.643) or (peg.1101) or (peg.1133 and peg.3210) or (peg.1133 and peg.643) or (peg.3210 and peg.4283) or (peg.3210 and peg.805) or (peg.3783) or (peg.4283 and peg.643) or (peg.643 and peg.805)

14. (3R)-3-Hydroxypalmitoyl-[acyl-carrier-protein]:NADP+ oxidoreductase (rxn05336), EC 1.1.1.100
   NADP + R-3-hydroxypalmitoyl-acyl-carrierprotein- <=> NADPH + H+ + 3-oxohexadecanoyl-acp  (cytosol)
   Genes: (peg.1085) or (peg.1102) or (peg.1988) or (peg.2872) or (peg.3822) or (peg.3966) or (peg.4998)

15. hexanoyl-[acyl-carrier protein]:malonyl-[acyl-carrier-protein] (rxn05350), EC 2.3.1.41
   H+ + Hexanoyl-ACP + Malonyl-acyl-carrierprotein- => CO2 + 3-oxooctanoyl-acp + ACP  (cytosol)
   Genes: (peg.1082 and peg.1083 and peg.3210) or (peg.1082 and peg.1083 and peg.643) or (peg.1101) or (peg.1133 and peg.3210) or (peg.1133 and peg.643) or (peg.3210 and peg.4283) or (peg.3210 and peg.805) or (peg.3783) or (peg.4283 and peg.643) or (peg.643 and peg.805)

16. (3R)-3-Hydroxyoctanoyl-[acyl-carrier-protein]:NADP+ oxidoreductase (rxn05341), EC 1.1.1.100
   NADP + (R)-3-Hydroxyoctanoyl-[acyl-carrier protein] <=> NADPH + H+ + 3-oxooctanoyl-acp  (cytosol)
   Genes: (peg.1085) or (peg.1102) or (peg.1988) or (peg.2872) or (peg.3822) or (peg.3966) or (peg.4998)

17. dodecanoyl-[acyl-carrier-protein]:malonyl-[acyl-carrier-protein] (rxn05345), EC 2.3.1.41
   H+ + Dodecanoyl-ACP + Malonyl-acyl-carrierprotein- => CO2 + 3-oxotetradecanoyl-acp + ACP  (cytosol)
   Genes: (peg.1082 and peg.1083 and peg.3210) or (peg.1082 and peg.1083 and peg.643) or (peg.1101) or (peg.1133 and peg.3210) or (peg.1133 and peg.643) or (peg.3210 and peg.4283) or (peg.3210 and peg.805) or (peg.3783) or (peg.4283 and peg.643) or (peg.643 and peg.805)

18. (3R)-3-Hydroxytetradecanoyl-[acyl-carrier-protein]:NADP+ (rxn05342), EC 1.1.1.100
   NADP + HMA <=> NADPH + H+ + 3-oxotetradecanoyl-acp  (cytosol)
   Genes: (peg.1085) or (peg.1102) or (peg.1988) or (peg.2872) or (peg.3822) or (peg.3966) or (peg.4998)

19. Octanoyl-[acyl-carrier protein]:malonyl-[acyl-carrier-protein] (rxn05343), EC 2.3.1.41
   H+ + Octanoyl-ACP + Malonyl-acyl-carrierprotein- => CO2 + 3-oxodecanoyl-acp + ACP  (cytosol)
   Genes: (peg.1082 and peg.1083 and peg.3210) or (peg.1082 and peg.1083 and peg.643) or (peg.1101) or (peg.1133 and peg.3210) or (peg.1133 and peg.643) or (peg.3210 and peg.4283) or (peg.3210 and peg.805) or (peg.3783) or (peg.4283 and peg.643) or (peg.643 and peg.805)

20. (3R)-3-Hydroxybutanoyl-[acyl-carrier-protein] hydro-lyase (rxn05330), EC 2.3.1.85
   D-3-Hydroxyhexanoyl-[acp] <=> H2O + (2E)-Hexenoyl-[acp]  (cytosol)
   Genes: (peg.1076) or (peg.1096) or (peg.2886) or (peg.4650)

21. Hexanoyl-[acyl-carrier protein]:oxoacyl- and enoyl-reducing and (rxn05357), EC 1.3.1.10
   NADPH + H+ + (2E)-Hexenoyl-[acp] => NADP + Hexanoyl-ACP  (cytosol)
   Genes: peg.4887

22. (3R)-3-Hydroxypalmitoyl-[acyl-carrier-protein] hydro-lyase (rxn05332), EC 2.3.1.85
   R-3-hydroxypalmitoyl-acyl-carrierprotein- <=> H2O + (2E)-Hexadecenoyl-[acp]  (cytosol)
   Genes: (peg.1076) or (peg.1096) or (peg.2886) or (peg.4650)

23. Hexadecanoyl-[acyl-carrier protein:malonyl-CoA (rxn05354), EC 1.3.1.10
   NADPH + H+ + (2E)-Hexadecenoyl-[acp] => NADP + hexadecanoyl-acp  (cytosol)
   Genes: peg.4887

24. (3R)-3-Hydroxybutanoyl-[acyl-carrier-protein] hydro-lyase (rxn05329), EC 4.2.1.58
   (R)-3-Hydroxybutanoyl-[acyl-carrier protein] <=> H2O + But-2-enoyl-[acyl-carrier protein]  (cytosol)
   Genes: (peg.1076) or (peg.1096) or (peg.2886) or (peg.4650)

25. Butyryl-[acyl-carrier protein]:malonyl-CoA (rxn05353), EC 1.3.1.10
   NADPH + H+ + But-2-enoyl-[acyl-carrier protein] => NADP + Butyryl-ACP  (cytosol)
   Genes: peg.4887

26. (3R)-3-Hydroxypalmitoyl-[acyl-carrier-protein] hydro-lyase (rxn05335), EC 2.3.1.85
   HMA <=> H2O + (2E)-Tetradecenoyl-[acp]  (cytosol)
   Genes: (peg.1076) or (peg.1096) or (peg.2886) or (peg.4650)

27. Tetradecanoyl-[acyl-carrier protein]:malonyl-CoA (rxn05351), EC 1.3.1.10
   NADPH + H+ + (2E)-Tetradecenoyl-[acp] => NADP + Myristoyl-ACP  (cytosol)
   Genes: peg.4887

28. (3R)-3-Hydroxybutanoyl-[acyl-carrier-protein] hydro-lyase (rxn05334), EC 2.3.1.85
   (R)-3-Hydroxyoctanoyl-[acyl-carrier protein] <=> H2O + (2E)-Octenoyl-[acp]  (cytosol)
   Genes: (peg.1076) or (peg.1096) or (peg.2886) or (peg.4650)

29. Octanoyl-[acyl-carrier protein]:malonyl-CoA (rxn05352), EC 1.3.1.10
   NADPH + H+ + (2E)-Octenoyl-[acp] => NADP + Octanoyl-ACP  (cytosol)
   Genes: peg.4887

30. (3R)-3-Hydroxybutanoyl-[acyl-carrier-protein] hydro-lyase (rxn05331), EC 2.3.1.85
   D-3-Hydroxydodecanoyl-[acp] <=> H2O + (2E)-Dodecenoyl-[acp]  (cytosol)
   Genes: (peg.1076) or (peg.1096) or (peg.2886) or (peg.4650)

31. Dodecanoyl-[acyl-carrier protein]: malonyl-CoA (rxn05355), EC 1.3.1.10
   NADPH + H+ + (2E)-Dodecenoyl-[acp] => NADP + Dodecanoyl-ACP  (cytosol)
   Genes: peg.4887

32. Acetyl-CoA:carbon-dioxide ligase (ADP-forming) (rxn06673), EC 6.4.1.2
   Acetyl-CoA + Carboxybiotin-carboxyl-carrier protein <=> Malonyl-CoA + Holo-[carboxylase]  (cytosol)
   Genes: peg.1456 and peg.42

33. biotin-carboxyl-carrier-protein:carbon-dioxide ligase (ADP-forming) (rxn06672), EC 6.3.4.14
   ATP + H2CO3 + Holo-[carboxylase] <=> ADP + Phosphate + H+ + Carboxybiotin-carboxyl-carrier protein  (cytosol)
   Genes: peg.2591 and peg.642

Genes: peg.4887, peg.1082, peg.1083, peg.3210, peg.643, peg.1101, peg.1133, peg.4283, peg.805, peg.3783, peg.1085, peg.1102, peg.1988, peg.2872, peg.3822, peg.3966, peg.4998, peg.1076, peg.1096, peg.2886, peg.4650, peg.1456, peg.42, peg.4466, peg.2591, peg.642, peg.1724